Published model iVM679: Lipopolysaccharide Biosynthesis / Recycling
Organism: an organism that the file does not name
8 reactions.
The model file names no subsystems; reactions are grouped by the subsystem or pathway that their identifiers have in BiGG, VMH, KEGG or MetaCyc, so a group may be only a fragment of its pathway.

1. 3-deoxy-manno-octulosonate-8-phosphatase (KDOPP), EC 3.1.3.45
   h2o + kdo8p => kdo + pi  (cytoplasm)

2. sedoheptulose 7-phosphate isomerase (S7PI), EC 5.3.1.28
   s7p => gmhep7p  (cytoplasm)

3. D-glycero-D-manno-heptose 7-phosphate kinase (GMHEPK)
   atp + gmhep7p => adp + gmhep17bp + h  (cytoplasm)

4. D-glycero-D-manno-heptose 1,7-bisphosphate phosphatase (GMHEPPA)
   gmhep17bp + h2o => gmhep1p + pi  (cytoplasm)

5. D-glycero-D-manno-hepose 1-phosphate adenyltransferase (GMHEPAT), EC 2.7.7.70
   atp + gmhep1p + h => adphep-DD + ppi  (cytoplasm)

6. ADP-D-glycero-D-manno-heptose epimerase (AGMHE), EC 5.1.3.20
   adphep-DD => adphep-LD  (cytoplasm)

7. UDP-N-acetylglucosamine acyltransferase (UAGAAT), EC 2.3.1.129
   3hmrsACP + uacgam <=> ACP + u3aga  (cytoplasm)

8. Lipid A disaccaride synthase (LPADSS), EC 2.4.1.182
   lipidX + u23ga => h + lipidAds + udp  (cytoplasm)